Pantothenate and CoA Biosynthesis in Yarrowia lipolytica CLIB122
Subsystem of iYLI647 (yanglu12/FBA_Analysis), a genome-scale metabolic model of Yarrowia lipolytica CLIB122. It holds 15 reactions and 10 genes.

1. adenosylmethionine 8 amino 7 oxononanoate transaminase (AMAOTr), EC 2.6.1.62
   8 Amino 7 oxononanoate + S Adenosyl L methionine <-> S Adenosyl 4 methylthio 2 oxobutanoate + 7 8 Diaminononanoate  (cytoplasm)
   Genes: YALI0E21549g

2. dethiobiotin synthase (DBTSr)
   ATP + CO2 + 7 8 Diaminononanoate <-> 3 H + Phosphate + ADP + Dethiobiotin  (cytoplasm)

3. biotin synthase (BTSr), EC 2.8.1.6
   Dethiobiotin + Sulfur <-> 2 H + Biotin  (cytoplasm)
   Genes: YALI0D15400g

4. aspartate 1 decarboxylase (ASP1DC), EC 4.1.1.11, 4.1.1.15
   H + L_Aspartate -> CO2 + beta_Alanine  (cytoplasm)

5. pantothenate synthase (PANTS), EC 6.3.2.1
   ATP + beta_Alanine + R Pantoate -> H + AMP + Diphosphate + R Pantothenate  (cytoplasm)
   Genes: YALI0B06006g

6. pantothenate kinase (PNTK), EC 2.7.1.33
   ATP + R Pantothenate -> H + ADP + D 4 Phosphopantothenate  (cytoplasm)
   Genes: YALI0D25476g

7. phosphopantothenate cysteine ligase (PPNCL2), EC 6.3.2.5
   L_Cysteine + CTP + D 4 Phosphopantothenate -> H + Diphosphate + CMP + N R 4 Phosphopantothenoyl L cysteine  (cytoplasm)
   Genes: YALI0C06996g

8. phosphopantothenoylcysteine decarboxylase (PPCDC), EC 4.1.1.36
   H + N R 4 Phosphopantothenoyl L cysteine -> CO2 + Pantetheine 4 phosphate  (cytoplasm)
   Genes: YALI0E06413g

9. pantetheine phosphate adenylyltransferase (PTPATi), EC 2.7.7.3
   H + ATP + Pantetheine 4 phosphate -> Diphosphate + Dephospho_CoA  (cytoplasm)
   Genes: YALI0D19426g

10. dephospho CoA kinase (DPCOAK), EC 2.7.1.24
   ATP + Dephospho_CoA -> H + ADP + Coenzyme_A  (cytoplasm)

11. 2 dehydropantoate 2 reductase mitochondrial (DPRm), EC 1.1.1.169
   2_Dehydropantoate + H + Nicotinamide adenine dinucleotide phosphate reduced -> NADP+ + R Pantoate  (mitochondrion)
   Genes: YALI0D03135g

12. 3 methyl 2 oxobutanoate hydroxymethyltransferase (MOHMT), EC 2.1.2.11
   H2O + 5 10 Methylenetetrahydrofolate + 3 Methyl 2 oxobutanoate -> 2_Dehydropantoate + 5 6 7 8 Tetrahydrofolate  (cytoplasm)
   Genes: YALI0B18898g

13. 2 dehydropantoate 2 reductase (DPR), EC 1.1.1.169
   H + Nicotinamide adenine dinucleotide phosphate reduced + 2_Dehydropantoate -> NADP+ + R Pantoate  (cytoplasm)
   Genes: YALI0F20900g

14. panthetheine phosphate adenylyltransferase (PTPATim), EC 2.7.7.3
   H + ATP + Pantetheine 4 phosphate -> Diphosphate + Dephospho_CoA  (mitochondrion)
   Genes: YALI0D19426g

15. dephospho CoA kinase mitochondrial (DPCOAKm), EC 2.7.1.24
   ATP + Dephospho_CoA -> H + Coenzyme_A + ADP  (mitochondrion)

Genes: YALI0E21549g, YALI0D15400g, YALI0F20900g, YALI0D03135g, YALI0B18898g, YALI0B06006g, YALI0D25476g, YALI0E06413g, YALI0C06996g, YALI0D19426g